Cardiolipin Biosynthesis CL(16:1(9Z)/16:0/16:1(9Z)/16:0) (SMP0670321)

Organism: Escherichia coli (strain UTI89 / UPEC)
Category: Metabolite Pathway / Metabolic
Propagated by homology from SMP0641466

Description
Phospholipids are membrane components in E. coli. The major phospholipids of E. coli are phosphatidylethanolamine, phosphatidylglycerol, and cardiolipin. All phospholipids contain sn-glycerol-3-phosphate esterified with fatty acids at the sn-1 and sn-2 positions. The reaction starts from a glycerone phosphate (dihydroxyacetone phosphate) produced in glycolysis. The glycerone phosphate is transformed into an sn-glycerol 3-phosphate (glycerol 3 phosphate) by NADPH-driven glycerol-3-phosphate dehydrogenase. sn-Glycerol 3-phosphate is transformed to a 1-acyl-sn-glycerol 3-phosphate (lysophosphatidic acid). This can be achieved by an sn-glycerol-3-phosphate acyltransferase that interacts either with a long-chain acyl-CoA or with an acyl-[acp]. The 1-acyl-sn-glycerol 3-phosphate is transformed into a 1,2-diacyl-sn-glycerol 3-phosphate (phosphatidic acid) through a 1-acylglycerol-3-phosphate O-acyltransferase. This compound is then converted into a CPD-diacylglycerol through a CTP phosphatidate cytididyltransferase. CPD-diacylglycerol can be transformed either into an L-1-phosphatidylserine or an L-1-phosphatidylglycerol-phosphate through a phosphatidylserine synthase or a phosphatidylglycerophosphate synthase, respectively. The L-1-phosphatidylserine transforms into L-1-phosphatidylethanolamine through a phosphatidylserine decarboxylase. On the other hand, L-1-phosphatidylglycerol-phosphate gets transformed into an L-1-phosphatidyl-glycerol through a phosphatidylglycerophosphatase. These 2 products combine to produce a cardiolipin and an ethanolamine. The L-1 phosphatidyl-glycerol can also interact with cardiolipin synthase resulting in a glycerol and a cardiolipin.